RNA polymerase - Bacillus thuringiensis serovar kurstaki HD-1
KEGG pathway bthi03020
Organism: Bacillus thuringiensis serovar kurstaki HD-1 (Prokaryotes > Bacteria > Bacilli > Bacillus)
Derived from the reference map by orthology, which does not show that the pathway is active here.
Class: Genetic Information Processing > Transcription

[Genes]
* rpoB (BTK_00515): DNA-directed RNA polymerase subunit beta [K03043; EC 2.7.7.6]
* BTK_00520: DNA-directed RNA polymerase subunit beta' [K03046; EC 2.7.7.6]
* BTK_00700: DNA-directed RNA polymerase subunit alpha [K03040; EC 2.7.7.6]
* rpoZ (BTK_20450): DNA-directed RNA polymerase subunit omega [K03060; EC 2.7.7.6]
* BTK_28270: DNA-directed RNA polymerase subunit delta [K03048]
